A KEGG organism pathway
Organism: Faecalitalea cylindroides (Prokaryotes > Bacteria > other Bacillota > Faecalitalea)
Derived from the reference map by orthology, which does not show that the pathway is active here.

Reaction sequence 1:
1. Acetyl-CoA <=> Acetyl phosphate. Acetyl-CoA + Orthophosphate <=> CoA + Acetyl phosphate (R00230, EC 2.3.1.8). Catalysed by phosphate acetyltransferase: EC1_02650.
2. Acetyl phosphate <=> Acetate. ATP + Acetate <=> ADP + Acetyl phosphate (R00315, EC 2.7.2.1). Catalysed by acetate kinase: EC1_14560.

Reaction sequence 2 (genes listed for only part of it):
1. CO2 + D-Ribulose 1,5-bisphosphate => 3-Phospho-D-glycerate. Reaction R00024. No gene is listed for this step.
2. 3-Phospho-D-glycerate <=> 3-Phospho-D-glyceroyl phosphate. ATP + 3-Phospho-D-glycerate <=> ADP + 3-Phospho-D-glyceroyl phosphate (R01512, EC 2.7.2.3). Catalysed by phosphoglycerate kinase: EC1_07570.
3. 3-Phospho-D-glyceroyl phosphate <=> D-Glyceraldehyde 3-phosphate. D-Glyceraldehyde 3-phosphate + Orthophosphate + NAD+ <=> 3-Phospho-D-glyceroyl phosphate + NADH + H+ (R01061, EC 1.2.1.12). Catalysed by glyceraldehyde 3-phosphate dehydrogenase (phosphorylating): EC1_09190.
4. D-Glyceraldehyde 3-phosphate <=> Glycerone phosphate (R01015, EC 5.3.1.1). Catalysed by triosephosphate isomerase (TIM): EC1_07560.
5. D-Glyceraldehyde 3-phosphate + Glycerone phosphate <=> D-Fructose 1,6-bisphosphate. Reaction R01068. No gene is listed for this step.
6. D-Fructose 1,6-bisphosphate => D-Fructose 6-phosphate. Reaction R00762. No gene is listed for this step.
7. D-Fructose 6-phosphate + D-Glyceraldehyde 3-phosphate <=> D-Erythrose 4-phosphate + D-Xylulose 5-phosphate (R01067, EC 2.2.1.1). Catalysed by transketolase: EC1_08680, EC1_08690.
8. D-Erythrose 4-phosphate + Glycerone phosphate => Sedoheptulose 1,7-bisphosphate. Reaction R01829. No gene is listed for this step.
9. From the product of step 7: D-Erythrose 4-phosphate + D-Fructose 6-phosphate <=> Sedoheptulose 7-phosphate + D-Glyceraldehyde 3-phosphate. Reaction R08575. No gene is listed for this step.
10. From the product of step 8: Sedoheptulose 1,7-bisphosphate => Sedoheptulose 7-phosphate. Reaction R01845. No gene is listed for this step.
11. Sedoheptulose 7-phosphate + D-Glyceraldehyde 3-phosphate <=> D-Ribose 5-phosphate + D-Xylulose 5-phosphate (R01641, EC 2.2.1.1). Catalysed by transketolase: EC1_08680, EC1_08690.
12. D-Ribose 5-phosphate <=> D-Ribulose 5-phosphate (R01056, EC 5.3.1.6). Catalysed by ribose 5-phosphate isomerase B: EC1_16730.
13. From the product of step 11: D-Xylulose 5-phosphate <=> D-Ribulose 5-phosphate. D-Ribulose 5-phosphate <=> D-Xylulose 5-phosphate (R01529, EC 5.1.3.1). Catalysed by ribulose-phosphate 3-epimerase: EC1_02390.
14. D-Ribulose 5-phosphate => D-Ribulose 1,5-bisphosphate. Reaction R01523. No gene is listed for this step.

Reaction sequence 3 (genes listed for only part of it):
1. 3-Phospho-D-glycerate => 3-Phosphonooxypyruvate. 3-Phospho-D-glycerate + NAD+ <=> 3-Phosphonooxypyruvate + NADH + H+ (R01513, EC 1.1.1.95). Catalysed by D-3-phosphoglycerate dehydrogenase / 2-oxoglutarate reductase: EC1_15880.
2. 3-Phosphonooxypyruvate => O-Phospho-L-serine. O-Phospho-L-serine + 2-Oxoglutarate <=> 3-Phosphonooxypyruvate + L-Glutamate (R04173, EC 2.6.1.52). Catalysed by phosphoserine aminotransferase: EC1_15870.
3. O-Phospho-L-serine => L-Serine. Reaction R00582. No gene is listed for this step.

Reaction sequence 4 (genes listed for only part of it):
1. Oxaloacetate + Acetyl-CoA <=> Citrate. Citrate + CoA <=> Acetyl-CoA + H2O + Oxaloacetate (R00351, EC 2.3.3.1). Catalysed by citrate synthase: EC1_10630.
2. Citrate => Isocitrate. Citrate <=> cis-Aconitate + H2O (R01325, EC 4.2.1.3). Catalysed by aconitate hydratase: EC1_10620. Then: Isocitrate <=> cis-Aconitate + H2O (R01900, EC 4.2.1.3). Catalysed by aconitate hydratase: EC1_10620. Alternatively: Citrate <=> Isocitrate (R01324, EC 4.2.1.3). Catalysed by aconitate hydratase: EC1_10620.
3. Isocitrate => 2-Oxoglutarate. Reaction R01899 then R00268 or R00267 or R00709. No gene is listed for this step.

Further reactions:
  Acetyl-CoA => Malonyl-CoA. ATP + Acetyl-CoA + HCO3- <=> ADP + Orthophosphate + Malonyl-CoA (R00742, EC 6.4.1.2). Catalysed by acetyl-CoA carboxylase, biotin carboxylase subunit: EC1_01340; acetyl-CoA carboxylase carboxyl transferase subunit alpha: EC1_01320; acetyl-CoA carboxylase carboxyl transferase subunit beta: EC1_01330; acetyl-CoA carboxylase biotin carboxyl carrier protein: EC1_01350.
  Acetoacetyl-CoA <=> Acetyl-CoA. 2 Acetyl-CoA <=> CoA + Acetoacetyl-CoA (R00238, EC 2.3.1.9). Catalysed by acetyl-CoA C-acetyltransferase: EC1_11740, EC1_11810.
  Acetyl-CoA <=> Pyruvate. 2 Reduced ferredoxin + Acetyl-CoA + CO2 + 2 H+ <=> 2 Oxidized ferredoxin + Pyruvate + CoA (R01196, EC 1.2.7.1). Catalysed by pyruvate-ferredoxin/flavodoxin oxidoreductase: EC1_01630.
  Acetyl-CoA <=> Pyruvate. Pyruvate + CoA + Oxidized flavodoxin <=> Acetyl-CoA + CO2 + Reduced flavodoxin (R10866, EC 1.2.8.1). Catalysed by pyruvate-ferredoxin/flavodoxin oxidoreductase: EC1_01630.
  Pyruvate => Phosphoenolpyruvate. ATP + Pyruvate + Orthophosphate <=> AMP + Phosphoenolpyruvate + Diphosphate (R00206, EC 2.7.9.1). Catalysed by pyruvate, orthophosphate dikinase: EC1_02250, EC1_02260.
  alpha-D-Glucose 6-phosphate <=> D-Fructose 6-phosphate (R13199, EC 5.3.1.9). Catalysed by glucose-6-phosphate isomerase: EC1_01640; glucose-6-phosphate isomerase, archaeal: EC1_12320.
  Glycine => L-Serine. 5,10-Methylenetetrahydrofolate + Glycine + H2O <=> Tetrahydrofolate + L-Serine (R00945, EC 2.1.2.1). Catalysed by glycine hydroxymethyltransferase: EC1_07610.
  (S)-Malate <=> Pyruvate. (S)-Malate + NAD+ <=> Pyruvate + CO2 + NADH + H+ (R00214, EC 1.1.1.38). Catalysed by malate dehydrogenase (oxaloacetate-decarboxylating): EC1_13400.
  Formate + Tetrahydrofolate => 10-Formyltetrahydrofolate. Tetrahydrofolate + Formate + ATP <=> ADP + Orthophosphate + 10-Formyltetrahydrofolate (R00943, EC 6.3.4.3). Catalysed by formate--tetrahydrofolate ligase: EC1_00670.
  Propanoyl-CoA => Propenoyl-CoA. Electron-transferring flavoprotein + Propanoyl-CoA <=> Reduced electron-transferring flavoprotein + Propenoyl-CoA (R04432, EC 1.3.8.1). Catalysed by butyryl-CoA dehydrogenase: EC1_11820.
  D-Ribulose 5-phosphate + Formaldehyde <=> D-arabino-Hex-3-ulose 6-phosphate (R05338, EC 4.1.2.43). Catalysed by 3-hexulose-6-phosphate synthase: EC1_08720.
  O-Acetyl-L-serine + Hydrogen sulfide => L-Cysteine. O-Acetyl-L-serine + Hydrogen sulfide <=> L-Cysteine + Acetate (R00897, EC 2.5.1.47). Catalysed by cysteine synthase: EC1_16920.
  Butanoyl-CoA => Crotonoyl-CoA. Butanoyl-CoA + FAD <=> FADH2 + Crotonoyl-CoA (R01175, EC 1.3.8.1). Catalysed by butyryl-CoA dehydrogenase: EC1_11820.
  alpha-D-Glucose 6-phosphate <=> beta-D-Fructose 6-phosphate (R02740, EC 5.3.1.9). Catalysed by glucose-6-phosphate isomerase: EC1_01640; glucose-6-phosphate isomerase, archaeal: EC1_12320.
  L-Serine => Ammonia + Pyruvate. L-Serine <=> Pyruvate + Ammonia (R00220, EC 4.3.1.17, 4.3.1.19). Catalysed by L-serine dehydratase: EC1_07510; threonine dehydratase: EC1_15080.

Name of this pathway: Carbon metabolism - Faecalitalea cylindroides
KEGG pathway euc01200
Class: Pathway map

Modules complete in this genome:
  Phosphate acetyltransferase-acetate kinase pathway, acetyl-CoA => acetate (M00579)
  Pyruvate oxidation, pyruvate => acetyl-CoA (M00307)
